One subsystem of GCF_001423925 (apachecolab/GEM-Generation-Pipeline), a genome-scale metabolic model of an organism or community that the file does not name: 8 reactions and 7 genes.
The model file names no subsystems; reactions are grouped by the subsystem or pathway that their identifiers have in BiGG, VMH, KEGG or MetaCyc, so a group may be only a fragment of its pathway.

1. 3-HYDROXYBUTYRATE-DEHYDROGENASE-RXN, EC 1.1.1.30
   (R)-3-Hydroxybutanoate + NAD+ <-> Acetoacetate + H+ + NADH  (cytosol)
   Genes: WP_055969587.1

2. Butyryl-coA reductase (NADH), EC 1.2.1.10, 1.2.1.57, 1.2.1.87
   Butanoyl-CoA + H+ + NADH -> Butanal + CoA + NAD+  (cytosol)

3. R R  butanediol dehydrogenase, EC 1.1.1.4
   R R 2 3 Butanediol + NAD+ <-> R Acetoin + H+ + NADH  (cytosol)
   Genes: WP_055968404.1

4. Acetoin dehydrogenase, EC 1.1.1.303
   R Acetoin + NAD+ -> Diacetyl + H+ + NADH  (cytosol)
   Genes: WP_023468374.1

5. Acetoin dehydrogenase
   R Acetoin + NADP+ -> Diacetyl + H+ + NADPH  (cytosol)
   Genes: WP_023468374.1

6. Butyrate kinase, EC 2.7.2.7
   ATP + Butyrate (n-C4:0) <-> ADP + Butanoyl phosphate  (cytosol)
   Genes: WP_055966846.1

7. Phosphate butyryltransferase, EC 2.3.1.19
   Butanoyl-CoA + Phosphate <-> Butanoyl phosphate + CoA  (cytosol)
   Genes: WP_041255026.1 or WP_055969917.1

8. HCO3 equilibration reaction, EC 4.2.1.1
   CO2 + H2O <-> H+ + Bicarbonate  (cytosol)
   Genes: WP_035397969.1 (can also be spontaneous)

Genes: WP_023468374.1, WP_055969587.1, WP_055968404.1, WP_055966846.1, WP_035397969.1, WP_041255026.1, WP_055969917.1

Subsystem: Butanoate metabolism